NAD Metabolism in Streptococcus gordonii str. Challis substr. CH1
Subsystem of Streptococcus gordonii str. Challis substr. CH1 (cgj-tang/MAMBO_MCMC_run), a genome-scale metabolic model of Streptococcus gordonii str. Challis substr. CH1. It holds 5 reactions and 5 genes.
The model file names no subsystems; reactions are grouped by the subsystem or pathway that their identifiers have in BiGG, VMH, KEGG or MetaCyc, so a group may be only a fragment of its pathway.

1. NAD synthase (glutamine-hydrolysing), EC 6.3.5.1
   ATP + Deamino-NAD+ + L-glutamine + H2O => AMP + L-glutamate(1-) + H+ + NAD+ + Diphosphate  (cytosol)

2. NMN phosphatase, EC 3.1.3.2
   ADP + H+ + NMN => ATP + N-Ribosylnicotinamide  (cytosol)
   Genes: g.1638.peg.1243 [g380] or g.1638.peg.13 [g384]

3. purine-nucleoside phosphorylase, EC 3.4.2.1
   phosphate + N-Ribosylnicotinamide <=> H+ + Nicotinamide + alpha-D-Ribose 1-phosphate  (cytosol)
   Genes: g.1638.peg.908 [g213] or g.1638.peg.601 [g214] or g.1638.peg.601 [g214]

4. nucleotide phosphatase, EC 2.4.2.1
   H+ + Nicotinate + alpha-D-Ribose 1-phosphate <=> Nicotinate D-ribonucleoside + phosphate  (cytosol)
   Genes: g.1638.peg.908 [g213] or g.1638.peg.601 [g214]

5. Nicotinate D-ribonucleotide phosphohydrolase, EC 3.1.3.5
   H2O + Nicotinate D-ribonucleotide => Nicotinate D-ribonucleoside + phosphate  (cytosol)
   Genes: g.1638.peg.627 [g387]